# Cardiolipin Biosynthesis CL(i-15:0/i-15:0/i-15:0/18:0) (SMP0566638, PW599881)

Organism: Bos taurus
Category: Metabolite Pathway / Metabolic
Propagated by homology from SMP0436254

## Reactions among these elements
1. Dihydroxyacetone phosphate + NADH => Glycerol 3-phosphate + NAD; catalyst: Glycerol-3-phosphate dehydrogenase [NAD(+)], cytoplasmic (GPD1)
2. Isopentadecanoyl-CoA + Glycerol 3-phosphate => Coenzyme A + LysoPA(i-15:0/0:0); catalyst: Glycerol-3-phosphate acyltransferase

## Proteins
Glycerol-3-phosphate dehydrogenase [NAD(+)], cytoplasmic (GPD1, Q5EA88); Glycerol-3-phosphate dehydrogenase [NAD(+)], cytoplasmic (GPD1, Q2HJE6); Phosphatidate cytidylyltransferase 2 (CDS2, A0JNC1); CDP-diacylglycerol--glycerol-3-phosphate 3-phosphatidyltransferase, mitochondrial (PGS1, Q2KJ28); Glycerol-3-phosphate acyltransferase; 1-Acyl-sn-glycerol-3-phosphate acyltransferase epsilon; Phosphatidylglycerophosphatase and protein-tyrosine phosphatase 1; Cardiolipin synthase

## Genes in the diagram
GPAM, AGPAT4, PTPMT1, CRLS1

## Metabolites
CDP-DG(i-15:0/i-15:0); Coenzyme A; Cytidine monophosphate; Cytidine triphosphate; Dihydroxyacetone phosphate; Glycerol 3-phosphate; Hydrogen Ion; Isopentadecanoyl-CoA; LysoPA(i-15:0/0:0); NAD; NADH; PA(i-15:0/i-15:0); PG(16:0/16:0); Phosphate; Pyrophosphate; Water

## Summary
Cardiolipin (CL) is an important component of the inner mitochondrial membrane where it constitutes about 20% of the total lipid composition. It is essential for the optimal function of numerous enzymes that are involved in mitochondrial energy metabolism (Wikipedia). Cardiolipin biosynthesis occurs mainly in the mitochondria, but there also exists an alternative synthesis route for CDP-diacylglycerol that takes place in the endoplasmic reticulum. This second route may supplement this pathway. All membrane-localized enzymes are coloured dark green in the image. First, dihydroxyacetone phosphate (or glycerone phosphate) from glycolysis is used by the cytosolic enzyme glycerol-3-phosphate dehydrogenase [NAD(+)] to synthesize sn-glycerol 3-phosphate. Second, the mitochondrial outer membrane enzyme glycerol-3-phosphate acyltransferase esterifies an acyl-group to the sn-1 position of sn-glycerol 3-phosphate to form 1-acyl-sn-glycerol 3-phosphate (lysophosphatidic acid or LPA). Third, the enzyme 1-acyl-sn-glycerol-3-phosphate acyltransferase converts LPA into phosphatidic acid (PA or 1,2-diacyl-sn-glycerol 3-phosphate) by esterifying an acyl-group to the sn-2 position of the glycerol backbone. PA is then transferred to the inner mitochondrial membrane to continue cardiolipin synthesis. Fourth, magnesium-dependent phosphatidate cytidylyltransferase catalyzes the conversion of PA into CDP-diacylglycerol. Fifth, CDP-diacylglycerol--glycerol-3-phosphate 3-phosphatidyltransferase synthesizes phosphatidylglycerophosphate (PGP). Sixth, phosphatidylglycerophosphatase and protein-tyrosine phosphatase dephosphorylates PGP to form phosphatidylglycerol (PG). Last, cardiolipin synthase catalyzes the synthesis of cardiolipin by transferring a phosphatidyl group from a second CDP-diacylglycerol to PG. It requires a divalent metal cation cofactor.

## References
PMID 16305752, PMID 16276094, PMID 19393038